One subsystem of KBase model GCF_000008385.1, a genome-scale metabolic model of Wolbachia endosymbiont strain TRS of Brugia malayi: 3 reactions and 2 genes.
The model file names no subsystems; reactions are grouped by the subsystem or pathway that their identifiers have in BiGG, VMH, KEGG or MetaCyc, so a group may be only a fragment of its pathway.

1. UDP-N-acetylmuramate:L-alanine ligase (ADP-forming), EC 6.3.2.8
   ATP + L-Alanine + UDP-MurNAc -> ADP + Phosphate + H+ + UDP-N-acetylmuramoyl-L-alanine  (cytosol)
   Genes: WBM_RS00725

2. UDP-N-acetylmuramoyl-L-alanine:D-glutamate ligase(ADP-forming), EC 6.3.2.9
   ATP + D-Glutamate + UDP-N-acetylmuramoyl-L-alanine -> ADP + Phosphate + H+ + UDP-N-acetylmuramoyl-L-alanyl-D-glutamate  (cytosol)
   Genes: WBM_RS03010

3. glutamate racemase, EC 5.1.1.3
   L-Glutamate -> D-Glutamate  (cytosol)

Subsystem: D-Glutamine and D-glutamate metabolism